Exchange/demand reaction in Pseudomonas monteilii NBRC 103158 = DSM 14164
Subsystem of AGORA 1.03 Pseudomonas monteilii NBRC 103158 = DSM 14164, a genome-scale metabolic model of Pseudomonas monteilii NBRC 103158 = DSM 14164. It holds 180 reactions and 114 genes.

1. Demand for ATP, Cytosolic
   ATP + H2O => ADP + H+ + phosphate  (cytosol)

2. DNA replication
   => DNA replication  (cytosol)
   Genes: g.242449.CDS.4057 and unknown gene and (g.242449.CDS.1609 or g.242449.CDS.5114) and unknown gene and (g.242449.CDS.3778 or g.242449.CDS.2007) and g.242449.CDS.4779 and g.242449.CDS.3981 and g.242449.CDS.3476 and g.242449.CDS.3219 and (g.242449.CDS.3256 or g.242449.CDS.3519) and g.242449.CDS.3143 and g.242449.CDS.4752 and (g.242449.CDS.5797 or g.242449.CDS.3908 or g.242449.CDS.96) and g.242449.CDS.2862 and g.242449.CDS.513 and (g.242449.CDS.1242 or g.242449.CDS.4846) and g.242449.CDS.4299 and unknown genes and g.242449.CDS.782 and g.242449.CDS.109 and g.242449.CDS.874 and g.242449.CDS.1266

3. Protein biosynthesis
   => Protein biosynthesis  (cytosol)
   Genes: g.242449.CDS.2535 and g.242449.CDS.140 and g.242449.CDS.4307 and g.242449.CDS.1955 and (g.242449.CDS.5359 or g.242449.CDS.1681 or g.242449.CDS.2901) and g.242449.CDS.1946 and g.242449.CDS.916 and g.242449.CDS.5499 and g.242449.CDS.5520 and g.242449.CDS.2058 and g.242449.CDS.2912 and g.242449.CDS.696 and g.242449.CDS.1994 and g.242449.CDS.1933 and g.242449.CDS.2879 and g.242449.CDS.2769 and g.242449.CDS.3551 and g.242449.CDS.883 and g.242449.CDS.2881 and g.242449.CDS.3196 and (g.242449.CDS.794 or g.242449.CDS.10) and unknown gene and g.242449.CDS.2539 and g.242449.CDS.2392 and g.242449.CDS.2028 and g.242449.CDS.4683 and g.242449.CDS.2073 and g.242449.CDS.741 and g.242449.CDS.5262 and g.242449.CDS.3277 and g.242449.CDS.4783 and g.242449.CDS.2044 and g.242449.CDS.2810 and g.242449.CDS.2523 and unknown gene and g.242449.CDS.3232 and g.242449.CDS.4853 and g.242449.CDS.2915 and g.242449.CDS.700 and g.242449.CDS.4073 and (g.242449.CDS.1228 or g.242449.CDS.2646) and g.242449.CDS.2031 and g.242449.CDS.2660 and g.242449.CDS.5256 and g.242449.CDS.5163 and g.242449.CDS.2910 and g.242449.CDS.3260 and g.242449.CDS.3001 and g.242449.CDS.2584 and g.242449.CDS.1043 and g.242449.CDS.1944 and g.242449.CDS.2558 and g.242449.CDS.1292 and g.242449.CDS.3624 and g.242449.CDS.4945 and g.242449.CDS.2825 and g.242449.CDS.2703 and g.242449.CDS.3471 and g.242449.CDS.5593 and g.242449.CDS.2517 and g.242449.CDS.1938 and g.242449.CDS.4712 and g.242449.CDS.2403 and g.242449.CDS.662 and g.242449.CDS.229 and g.242449.CDS.2542 and g.242449.CDS.1121 and g.242449.CDS.2777 and g.242449.CDS.2505 and g.242449.CDS.3915 and g.242449.CDS.2493 and g.242449.CDS.2695 and g.242449.CDS.2071 and g.242449.CDS.4111 and g.242449.CDS.4535 and g.242449.CDS.5177 and g.242449.CDS.592

4. RNA transcription
   => RNA transcription  (cytosol)
   Genes: unknown gene and g.242449.CDS.5147 and g.242449.CDS.4464 and g.242449.CDS.5271 and g.242449.CDS.2778 and unknown gene and g.242449.CDS.180 and g.242449.CDS.1011 and g.242449.CDS.2845 and g.242449.CDS.2201 and unknown gene and g.242449.CDS.2301 and g.242449.CDS.4224

Boundary reactions, cytosol, leaves the system: 5-deoxyribose; 5-Methylthio-D-ribose; L-homocysteine.

Boundary reactions, cytosol, both ways: 4,5-dihydroxy-2,3-pentanedione; Produced biomass.

Boundary reactions, extracellular space, both ways: 1,5-Diaminopentane; meso-2,6-Diaminoheptanedioate; 2-Hydroxyphenylacetate; L-dopa; 3-methyl-2-oxopentanoate; 4-Aminobutanoate; 4-Aminobenzoate; 4-hydroxyphenylacetate; 5-hydroxy-L-tryptophan; Malonate; L-cysteate(1-); acetate; acetoacetate; acetaldehyde; N-acetyl-D-glucosamine; Adenosylcobalamin; D-alanine; L-alanine; L-alanyl-L-aspartate; L-alanyl-L-glutamine; L-alanyl-L-glutamate; L-alanylglycine; L-alanyl-L-histidine; L-alanyl-L-leucine; L-alanyl-L-threonine; Allantoin; L-arabinose; Arbutin; L-argininium(1+); Arsenobetaine; L-asparagine; arsenite; arsenate; L-aspartate(1-); (R)-3-hydroxybutyrate; butyrate; butanesulfonate; calcium(2+); Cob(I)alamin; Cob(II)alamin; Cadmium; L-cysteinylglycine; Choline; Citrate; Chloride; carbon dioxide; Co2+; cytosine; Cu2+; Cyanate; L-cysteine; 2,3-dihydroxicinnamic acid; 3-(2,3-Dihydroxyphenyl)propanoate; dopaminium(1+); 2-deoxy-D-ribose; etha; ethanesulfonate; ethanol; Fe2+; Fe3+; D-Fructose; Fumarate; D-Galactarate; galactitol; D-Galacturonate; D-Glucosamine; glycolaldehyde; D-glucose; D-gluconate; D-glucarate(2-); D-glucuronate; L-glutamine; L-glutamate(1-); Glycine; Glycyl-L-asparagine; Glycyl-L-aspartate; glycine betaine; Glycerol; Glycerol 3-phosphate; Gly-Cys; Glycyl-L-glutamine; Glycyl-L-glutamate; Glycylleucine; Glycyl-L-methionine; Glycylphenylalanine; Glycylproline; Glycyl-L-tyrosine; Reduced glutathione; Guanine; proton; Water; Hydrogen sulfide; Hexadecanoate (n-C16:0); hexanesulfonate; Hg2+; L-histidine; histamium; Hypoxanthine; L-isoleucine; indole-3-acetate; Isethionic acid; Isobutyrate, 2-Methylpropanoate; Isovalerate, 3-Methylbutanoate; potassium; (R)-lactate; (S)-lactate; L-leucine; L-lysinium(1+); (S)-malate(2-); Maltose; D-Mannose; D-Methionine; L-methionine; L-methionyl-L-alanine; L-methionine-R-sulfoxide; L-Methionine Sulfoxide; magnesium; Mn2+; D-Mannitol; 3-(n-Morpholino)Propanesulfonic Acid; Menaquinone 7; methanesulfonate; Sodium; Nicotinate; Ammonium; NMN; Nitrite; Nitrate; O2; octadecanoate (n-C18:0); Ornithine; phenylacetate; Lead; L-phenylalanine; Protoheme; hydrogenphosphate; propionate; Diphosphate; Phenylpropanoate; L-proline; Putrescine; Pyridoxamine; Pyridoxal; Pyridoxine; pyruvate; D-ribose; Salicin; D-glucitol; D-serine; L-serine.

Boundary reactions, extracellular space, both ways: sulfate; Spermidine; serotonin(1+); Succinate; Sucrose; sulfoacetate; Taurine; Thiamin; L-threonine; Trehalose; L-tryptophan; tryptaminium; thiosulfate(2-); tetradecanoate (n-C14:0); tyraminium; L-tyrosine; uracil; Urea; L-valine; Xanthine; Zinc.